One subsystem of AGORA2 Bifidobacterium bifidum PRL2010, a genome-scale metabolic model of Bifidobacterium bifidum PRL2010, version 2.01: 35 reactions and 19 genes.

- N-Acetyl-beta-D-mannosaminyl-1,4-N-acetyl-D- glucosaminyldiphosphoundecaprenol + 45 CDPglycerol ⇌ 45 CMP + 45 H+ + Prenol-45n teichoic acid in the cytosol. CDP-glycerol polyglycerophosphate glycerophosphotransferase, no gene assigned.
- 45 D-alanine + 45 ATP + Prenol-45n teichoic acid → 45 AMP + 45 H2O + 45 Diphosphate + Prenol-45n teichoic acid-alanine substituted in the cytosol. D-alanine-polyphosphoribitol ligase, no gene assigned.
- Peptidoglycan polymer (n-1 subunits) + Prenol-45n teichoic acid-alanine substituted ⇌ glycerol teichoic acid (n=45), linked, D-ala substituted + Undecaprenyl phosphate in the cytosol. Teichoic acid D-alanine substituted export, encoded by (702459.6.peg.90 or 702459.6.peg.744) and 702459.6.peg.743.
- UDP-N-acetyl-alpha-D-glucosamine(2-) + Undecaprenyl phosphate → UMP + Undecaprenyl diphospho N-acetyl-glucosamine in the cytosol. UDP-N-acetylglucosamine:undecaprenylphosphate N-acetylglucosamine -1-phosphate transferase (EC 2.7.8.33), encoded by 702459.6.peg.1459.
- H2O + 30 UDP-N-acetyl-D-galactosamine(2-) + 30 UDPglucose ⇌ minor teichoic acid (acetylgalactosamine glucose phosphate, n=30) + 30 UDP + 30 UMP in the cytosol. Minor teichoic acid synthesis (n=30), no gene assigned.
- UDP-N-acetylmuramoyl-L-alanyl-gamma-D-glutamyl-L-lysyl-D-alanyl-D-alanine + Undecaprenyl phosphate → Undecaprenyl-diphospho-N-acetylmuramoyl-L-alanyl-gamma-D-glutamyl-L-lysyl-D-alanyl-D-alanine + UMP in the cytosol. phospho-N-acetylmuramoyl-pentapeptide-transferase (gamma-glutamate) (EC 2.7.8.13), encoded by 702459.6.peg.585.
- Undecaprenyl-diphospho-N-acetylmuramoyl-L-alanyl-gamma-D-glutamyl-L-lysyl-D-alanyl-D-alanine + UDP-N-acetyl-alpha-D-glucosamine(2-) → H+ + Undecaprenyl-diphospho-N-acetylmuramoyl-(N-acetylglucosamine)-L-alanyl-gamma-D-glutamyl-L-lysyl-D-alanyl-D-alanine + UDP in the cytosol. UDP-N-acetylglucosamine-N-acetylmuramyl-(pentapeptide)pyrophosphoryl-undecaprenol N-acetylglucosamine transferase (EC 2.4.1.227), encoded by 702459.6.peg.588.
- ATP + Ammonium + Undecaprenyl-diphospho-N-acetylmuramoyl-(N-acetylglucosamine)-L-alanyl-gamma-D-glutamyl-L-lysyl-D-alanyl-D-alanine → ADP + H+ + phosphate + Undecaprenyl-diphospho-N-acetylmuramoyl-(N-acetylglucosamine)-L-alanyl-D-isoglutaminyl-L-lysyl-D-alanyl-D-alanine in the cytosol. glutamine synthetase (uaaGgla) (EC 6.3.1.2), encoded by 702459.6.peg.562 or 702459.6.peg.727.
- Undecaprenyl phosphate + UDP-N-acetylmuramoyl-L-alanyl-D-glutamyl-meso-2,6-diaminopimeloyl-D-alanyl-D-alanine → Undecaprenyl-diphospho-N-acetylmuramoyl-L-alanyl-D-glutamyl-meso-2,6-diaminopimeloyl-D-alanyl-D-alanine + UMP in the cytosol. phospho-N-acetylmuramoyl-pentapeptide-transferase (meso-2,6-diaminopimelate) (EC 2.7.8.13), encoded by 702459.6.peg.585.
- UDP-N-acetyl-alpha-D-glucosamine(2-) + Undecaprenyl-diphospho-N-acetylmuramoyl-L-alanyl-D-glutamyl-meso-2,6-diaminopimeloyl-D-alanyl-D-alanine → H+ + Undecaprenyl-diphospho-N-acetylmuramoyl-(N-acetylglucosamine)-L-ala-D-glu-meso-2,6-diaminopimeloyl-D-ala-D-ala + UDP in the cytosol. UDP-N-acetylglucosamine-N-acetylmuramyl-(pentapeptide)pyrophosphoryl-undecaprenol N-acetylglucosamine transferase (EC 2.4.1.227), encoded by 702459.6.peg.588.
- ATP + Ammonium + Undecaprenyl-diphospho-N-acetylmuramoyl-(N-acetylglucosamine)-L-ala-D-glu-meso-2,6-diaminopimeloyl-D-ala-D-ala → ADP + H+ + phosphate + Undecaprenyl-diphospho-N-acetylmuramoyl-(N-acetylglucosamine)-L-alanyl-D-glutaminyl-meso-2,6-diaminopimeloyl-D-alanyl-D-alanine in the cytosol. glutamine synthetase (uaagmda) (EC 6.3.1.2), encoded by 702459.6.peg.562 or 702459.6.peg.727.
- Peptidoglycan polymer (n-1 subunits) + H+ + Undecaprenyl-diphospho-N-acetylmuramoyl-(N-acetylglucosamine)-L-ala-D-glu-meso-2,6-diaminopimeloyl-D-ala-D-ala → Peptidoglycan polymer (n subunits) + CO2 + Undecaprenyl diphosphate in the cytosol. Peptidoglycan subunit synthesis, encoded by 702459.6.peg.1818 or 702459.6.peg.424.
- H2O + Undecaprenyl diphosphate → H+ + phosphate + Undecaprenyl phosphate in the cytosol. undecaprenyl-diphosphatase (EC 3.6.1.27), encoded by 702459.6.peg.1070.
- Peptidoglycan polymer (n-1 subunits) + Prenol-45n teichoic acid-glucose substituted ⇌ glycerol teichoic acid (n=45), linked, glucose substituted + Undecaprenyl phosphate in the cytosol. Teichoic acid glucose substituted export, encoded by (702459.6.peg.90 or 702459.6.peg.744) and 702459.6.peg.743.
- Peptidoglycan polymer (n-1 subunits) + Prenol-45n teichoic acid ⇌ glycerol teichoic acid (n=45), linked, unsubstituted + Undecaprenyl phosphate in the cytosol. Teichoic acid unsubstituted export, encoded by (702459.6.peg.90 or 702459.6.peg.744) and 702459.6.peg.743.
- Prenol-45n teichoic acid + 45 UDPglucose ⇌ 45 H+ + Prenol-45n teichoic acid-glucose substituted + 45 UDP in the cytosol. Polyglycerol-phosphate alpha-glucosyltransferase, no gene assigned.
- Acetyl-CoA + D-Glucosamine 1-phosphate → N-Acetyl-D-glucosamine 1-phosphate + CoA + H+ in the cytosol. glucosamine-1-phosphate N-acetyltransferase (EC 2.3.1.157), encoded by 702459.3.1163_5_4.peg.
- ATP + Ammonium + Undecaprenyl-diphospho-N-acetylmuramoyl-(N-acetylglucosamine)-L-alanyl-D-glutamyl-L-lysyl-D-alanyl-D-alanine → ADP + H+ + phosphate + Undecaprenyl-diphospho-N-acetylmuramoyl-(N-acetylglucosamine)-L-alanyl-D-glutaminyl-L-lysyl-D-alanyl-D-alanine in the cytosol. glutamine synthetase (uaaAgld) (EC 6.3.1.2), encoded by 702459.6.peg.562 or 702459.6.peg.727.
- D-Glucosamine 1-phosphate ⇌ D-Glucosamine 6-phosphate in the cytosol. phosphoglucosamine mutase (EC 5.4.2.10), encoded by 702459.3.457_3.peg.
- dTDP-4-dehydro-6-deoxy-alpha-D-glucose(2-) → dTDP-4-dehydro-6-deoxy-L-mannose(2-) in the cytosol. DTDP-4-Dehydrorhamnose 3, 5-Epimerase (EC 5.1.3.13), encoded by 702459.6.peg.87.
- Myristoyllipoteichoic acid (n=24), linked, unsubstituted + 24 UDP-N-acetyl-alpha-D-glucosamine(2-) ⇌ 24 H+ + Myristoyllipoteichoic acid (n=24), linked, N-acetyl-D-glucosamine + 24 UDP in the cytosol. myristoyl-lipoteichoic acid synthesis (n=24), linked, N-acetylglucosamine substituted (EC 2.7.8.-), encoded by 702459.6.peg.1459.
- Palmitoyllipoteichoic acid (n=24), linked, unsubstituted + 24 UDP-N-acetyl-alpha-D-glucosamine(2-) ⇌ 24 H+ + Palmitoyllipoteichoic acid (n=24), linked, N-acetyl-D-glucosamine + 24 UDP in the cytosol. palmitoyl-lipoteichoic acid synthesis (n=24), linked, N-acetylglucosamine substituted (EC 2.7.8.-), encoded by 702459.6.peg.1459.
- Stearoyllipoteichoic acid (n=24), linked, unsubstituted + 24 UDP-N-acetyl-alpha-D-glucosamine(2-) ⇌ 24 H+ + Stearoyllipoteichoic acid (n=24), linked, N-acetyl-D-glucosamine + 24 UDP in the cytosol. stearoyl-lipoteichoic acid synthesis (n=24), linked, N-acetylglucosamine substituted (EC 2.7.8.-), encoded by 702459.6.peg.1459.
- Anteisopentadecanoyllipoteichoic acid (n=24), linked, unsubstituted + 24 UDP-N-acetyl-alpha-D-glucosamine(2-) ⇌ Anteisopentadecanoyllipoteichoic acid (n=24), linked, N-acetyl-D-glucosamine + 24 H+ + 24 UDP in the cytosol. anteisopentadecanoyl-lipoteichoic acid synthesis (n=24), linked, N-acetylglucosamine substituted (EC 2.7.8.-), encoded by 702459.6.peg.1459.
- Anteisoheptadecanoyllipoteichoic acid (n=24), linked, unsubstituted + 24 UDP-N-acetyl-alpha-D-glucosamine(2-) ⇌ Anteisoheptadecanoyllipoteichoic acid (n=24), linked, N-acetyl-D-glucosamine + 24 H+ + 24 UDP in the cytosol. anteisoheptadecanoyl-lipoteichoic acid synthesis (n=24), linked, N-acetylglucosamine substituted (EC 2.7.8.-), encoded by 702459.6.peg.1459.
- Isotetradecanoyllipoteichoic acid (n=24), linked, unsubstituted + 24 UDP-N-acetyl-alpha-D-glucosamine(2-) ⇌ 24 H+ + Isotetradecanoyllipoteichoic acid (n=24), linked, N-acetyl-D-glucosamine + 24 UDP in the cytosol. isotetradecanoyl-lipoteichoic acid synthesis (n=24), linked, N-acetylglucosamine substituted (EC 2.7.8.-), encoded by 702459.6.peg.1459.
- Isopentadecanoyllipoteichoic acid (n=24), linked, unsubstituted + 24 UDP-N-acetyl-alpha-D-glucosamine(2-) ⇌ 24 H+ + Isopentadecanoyllipoteichoic acid (n=24), linked, N-acetyl-D-glucosamine + 24 UDP in the cytosol. isopentadecanoyl-lipoteichoic acid synthesis (n=24), linked, N-acetylglucosamine substituted (EC 2.7.8.-), encoded by 702459.6.peg.1459.
- Isohexadecanoyllipoteichoic acid (n=24), linked, unsubstituted + 24 UDP-N-acetyl-alpha-D-glucosamine(2-) ⇌ 24 H+ + Isohexadecanoyllipoteichoic acid (n=24), linked, N-acetyl-D-glucosamine + 24 UDP in the cytosol. isohexadecanoyl-lipoteichoic acid synthesis (n=24), linked, N-acetylglucosamine substituted (EC 2.7.8.-), encoded by 702459.6.peg.1459.
- Isoheptadecanoyllipoteichoic acid (n=24), linked, unsubstituted + 24 UDP-N-acetyl-alpha-D-glucosamine(2-) ⇌ 24 H+ + Isoheptadecanoyllipoteichoic acid (n=24), linked, N-acetyl-D-glucosamine + 24 UDP in the cytosol. isoheptadecanoyl-lipoteichoic acid synthesis (n=24), linked, N-acetylglucosamine substituted (EC 2.7.8.-), encoded by 702459.6.peg.1459.
- H+ + NADPH + UDP-N-acetyl-3-O-(1-carboxyvinyl)-D-glucosamine → NADP+ + UDP-N-acetylmuramate in the cytosol. UDP-N-acetylenolpyruvoylglucosamine reductase (EC 1.1.1.158), encoded by 702459.6.peg.1648.
- L-alanine + ATP + UDP-N-acetylmuramate → ADP + H+ + phosphate + UDP-N-acetylmuramoyl-L-alanine in the cytosol. UDP-N-acetylmuramoyl-L-alanine synthetase (EC 6.3.2.8), encoded by 702459.6.peg.589.
- ATP + D-Glutamate + UDP-N-acetylmuramoyl-L-alanine → ADP + H+ + phosphate + UDP-N-acetylmuramoyl-L-alanyl-D-glutamate in the cytosol. UDP-N-acetylmuramoyl-L-alanyl-D-glutamate synthetase (EC 6.3.2.9), encoded by 702459.6.peg.586.
- meso-2,6-Diaminoheptanedioate + ATP + UDP-N-acetylmuramoyl-L-alanyl-D-glutamate → ADP + H+ + phosphate + UDP-N-acetylmuramoyl-L-alanyl-D-gamma-glutamyl-meso-2,6-diaminopimelate in the cytosol. UDP-N-acetylmuramoyl-L-alanyl-D-glutamyl-meso-2,6-diaminopimelate synthetase (EC 6.3.2.13), encoded by 702459.6.peg.583.
- D-Alanyl-D-alanine + ATP + UDP-N-acetylmuramoyl-L-alanyl-D-gamma-glutamyl-meso-2,6-diaminopimelate → ADP + H+ + phosphate + UDP-N-acetylmuramoyl-L-alanyl-D-glutamyl-meso-2,6-diaminopimeloyl-D-alanyl-D-alanine in the cytosol. UDP-N-acetylmuramoyl-L-alanyl-D-glutamyl-meso-2,6-diaminopimeloyl-D-alanyl-D-alanine synthetase (EC 6.3.2.15), encoded by 702459.6.peg.584.
- Farnesyl diphosphate + 8 Isopentenyl diphosphate → 8 Diphosphate + Undecaprenyl diphosphate in the cytosol. Undecaprenyl diphosphate synthase (EC 2.5.1.31), no gene assigned.

Genes: 702459.6.peg.1459, 702459.3.1163_5_4.peg, 702459.6.peg.562, 702459.6.peg.727, 702459.6.peg.585, 702459.6.peg.1818, 702459.6.peg.424, 702459.3.457_3.peg, 702459.6.peg.87, 702459.6.peg.90, 702459.6.peg.744, 702459.6.peg.743, 702459.6.peg.583, 702459.6.peg.588, 702459.6.peg.586, 702459.6.peg.589, 702459.6.peg.1648, 702459.6.peg.1070, 702459.6.peg.584

Subsystem: Cell wall biosynthesis